One subsystem of AGORA2 Salmonella enterica subsp enterica serovar Montevideo str 42N, a genome-scale metabolic model of Salmonella enterica subsp enterica serovar Montevideo str 42N, version 2.01: 5 reactions and 4 genes.

reaction | equation | compartment | EC | gene rule | PMID
GD1b synthase | CMP-N-acetyl-beta-neuraminate(2-) + ganglioside GM1 <-> CMP + GD1b + H+ | cytosol | - | SEEM42N_RS25455 or WP_000348074.1 | -
GD2 synthase | N-Acetyl-D-galactosaminyl-1,4-beta-N-acetylneuraminyl-2,3-alpha-D- galactosyl-1,4-beta-D-glucosylceramide + CMP-N-acetyl-beta-neuraminate(2-) <-> CMP + GD2 + H+ | cytosol | - | SEEM42N_RS25455 or WP_000348074.1 | -
GQ1 synthase | CMP-N-acetyl-beta-neuraminate(2-) + GT1a <-> CMP + GQ1 + H+ | cytosol | - | WP_000348074.1 or SEEM42N_RS25455 | -
GT1b synthase | CMP-N-acetyl-beta-neuraminate(2-) + N-acetylneuraminosyl-D-galactosyl-N-acetyl-D-galactosaminyl-(N-acetylneuraminosyl)-D-galactosyl-D-glucosylceramide dianion <-> CMP + GT1b + H+ | cytosol | - | WP_000348074.1 or SEEM42N_RS25455 | -
Sialidase, Cytosol (Neu2) | GT1b + H2O -> N-acetylneuraminate + GD1b | cytosol | - | SEEM42N_RS37945 or WP_000871554.1 | -

Genes: SEEM42N_RS25455, WP_000348074.1, SEEM42N_RS37945, WP_000871554.1

Subsystem: O-glycan degradation